One subsystem of SRR22360819_bin.20 (ParkinsonLab/Chicken_microbiome), a genome-scale metabolic model of an organism or community that the file does not name: 8 reactions and 1 gene.

reaction | equation | compartment | EC | gene rule | PMID
(2E,6E)-farnesyl-diphosphate:isopentenyl-diphosphate cistransferase (adding 8 isopentenyl units) | 7 Isopentenyldiphosphate + trans,trans,cis-Geranylgeranyl diphosphate → 7 PPi + 7 H+ + Bactoprenyl diphosphate | cytosol | 2.5.1.31 | k141_105121_1181_489 | -
trans,trans,cis-geranylgeranyl-diphosphate:isopentenyl-diphosphate | H+ + Isopentenyldiphosphate + trans,trans,cis-Geranylgeranyl diphosphate → PPi + ditrans,dicis-Pentaprenyl diphosphate | cytosol | 2.5.1.31 | k141_105121_1181_489 | -
ditrans,dicis-pentaprenyl-diphosphate:isopentenyl-diphosphate | Isopentenyldiphosphate + ditrans,dicis-Pentaprenyl diphosphate → PPi + H+ + ditrans,tricis-Hexaprenyl diphosphate | cytosol | 2.5.1.31 | k141_105121_1181_489 | -
ditrans,tricis-hexaprenyl-diphosphate:isopentenyl-diphosphate | Isopentenyldiphosphate + ditrans,tricis-Hexaprenyl diphosphate → PPi + H+ + ditrans,tetracis-Heptaprenyl diphosphate | cytosol | 2.5.1.31 | k141_105121_1181_489 | -
ditrans,tetracis-heptaprenyl-diphosphate:isopentenyl-diphosphate | Isopentenyldiphosphate + ditrans,tetracis-Heptaprenyl diphosphate → PPi + H+ + ditrans,pentacis-Octaprenyl diphosphate | cytosol | 2.5.1.31 | k141_105121_1181_489 | -
ditrans,pentacis-octaprenyl-diphosphate:isopentenyl-diphosphate | Isopentenyldiphosphate + ditrans,pentacis-Octaprenyl diphosphate → PPi + H+ + ditrans,hexacis-Nonaprenyl diphosphate | cytosol | 2.5.1.31 | k141_105121_1181_489 | -
ditrans,hexacis-nonaprenyl-diphosphate:isopentenyl-diphosphate | Isopentenyldiphosphate + ditrans,hexacis-Nonaprenyl diphosphate → PPi + 3 H+ + all trans Decaprenyl diphosphate | cytosol | 2.5.1.31 | k141_105121_1181_489 | -
Di-trans-poly-cis-decaprenylcistransferase | Isopentenyldiphosphate + all trans Decaprenyl diphosphate → PPi + H+ + Bactoprenyl diphosphate | cytosol | 2.5.1.31 | k141_105121_1181_489 | -

Subsystem: di-trans,poly-cis-undecaprenyl phosphate biosynthesis